A KEGG organism pathway
Organism: Caloramator sp. E03 (Prokaryotes > Bacteria > Clostridia > Caloramator)
The steps and any description are KEGG's general ones. This genome's genes are matched to them by orthology.

[Reactions]
- Acetaldehyde => Acetyl-CoA. Acetaldehyde + CoA + NAD+ <=> Acetyl-CoA + NADH + H+ (R00228, EC 1.2.1.10). Catalysed by acetaldehyde dehydrogenase / alcohol dehydrogenase: adhE (FDN13_12110).
- Phenol => 4-Hydroxybenzoate. 4-Hydroxybenzoate <=> Phenol + CO2 (R01238, EC 4.1.1.61). Catalysed by flavin prenyltransferase: FDN13_05375, FDN13_12220.
- 1-Hydroxymethylnaphthalene => 1-Naphthaldehyde. 1-Hydroxymethylnaphthalene + NAD+ <=> 1-Naphthaldehyde + NADH + H+ (R06917, EC 1.1.1.1). Catalysed by acetaldehyde dehydrogenase / alcohol dehydrogenase: adhE.
- (2-Naphthyl)methanol => 2-Naphthaldehyde. (2-Naphthyl)methanol + NAD+ <=> 2-Naphthaldehyde + NADH + H+ (R06927, EC 1.1.1.1). Catalysed by acetaldehyde dehydrogenase / alcohol dehydrogenase: adhE.

The pathway described above: Degradation of aromatic compounds - Caloramator sp. E03
KEGG pathway cale01220
Class: Pathway map
